Alanine, aspartate and glutamate metabolism in [Clostridium] sp. CAG:58 (metagenomic species pangenome msp_0129)
Subsystem of Gut microbiome atlas model msp_0129, a genome-scale metabolic model of [Clostridium] sp. CAG:58 (metagenomic species pangenome msp_0129). It holds 15 reactions.
The model file names no subsystems; reactions are grouped by the subsystem or pathway that their identifiers have in BiGG, VMH, KEGG or MetaCyc, so a group may be only a fragment of its pathway.

reaction | equation | compartment | EC | gene rule | PMID
rxn00200: 2-Oxoglutaramate amidohydrolase | H2O + 2-Oxoglutaramate → NH3 + 2-Oxoglutarate | cytosol | 3.5.1.3 | - | -
rxn00085: L-Glutamate:NADP+ oxidoreductase (transaminating) | NADPH + 2-Oxoglutarate + L-Glutamine + H+ → NADP + 2 L-Glutamate | cytosol | 1.4.1.13 | - | -
rxn00187: L-Glutamate:ammonia ligase (ADP-forming) | ATP + NH3 + L-Glutamate → ADP + Phosphate + L-Glutamine + H+ | cytosol | 6.3.1.2 | - | -
rxn00189: L-Glutamine amidohydrolase | H2O + L-Glutamine → NH3 + L-Glutamate | cytosol | 3.5.1.2, 3.5.1.38, 6.3.5.5 | - | -
rxn00260: L-Aspartate:2-oxoglutarate aminotransferase | 2-Oxoglutarate + L-Aspartate ⇌ L-Glutamate + Oxaloacetate | cytosol | 2.6.1.1 | - | -
rxn01204: 4-Aminobutanoate:2-oxoglutarate aminotransferase | 2-Oxoglutarate + GABA ⇌ L-Glutamate + 4-Oxobutanoate | cytosol | 2.6.1.19 | - | -
rxn00416: L-aspartate:L-glutamine amido-ligase (AMP-forming) | H2O + ATP + L-Aspartate + L-Glutamine → PPi + AMP + L-Glutamate + L-Asparagine | cytosol | 6.3.5.4 | - | -
rxn00342: L-Asparagine amidohydrolase | H2O + L-Asparagine → NH3 + L-Aspartate | cytosol | 3.5.1.1, 3.5.1.38 | - | -
rxn00262: L-Aspartic acid:oxygen oxidoreductase (deaminating) | H2O + O2 + L-Aspartate → NH3 + H2O2 + Oxaloacetate | cytosol | 1.4.3.2, 1.4.3.16 | - | -
rxn00340: L-Aspartate:ammonia ligase (AMP-forming) | ATP + NH3 + L-Aspartate → PPi + AMP + L-Asparagine | cytosol | 6.3.1.1 | - | -
rxn01434: L-Citrulline:L-aspartate ligase (AMP-forming) | ATP + L-Aspartate + Citrulline ⇌ PPi + AMP + L-Argininosuccinate | cytosol | 6.3.4.5 | - | -
rxn00802: N-(L-Argininosuccinate) arginie-lyase | L-Argininosuccinate → L-Arginine + Fumarate | cytosol | 4.3.2.1 | - | -
rxn00555: L-Glutamine:D-fructose-6-phosphate aminotransferase (hexose | L-Glutamine + D-fructose-6-phosphate → L-Glutamate + D-Glucosamine phosphate | cytosol | 2.6.1.16 | - | -
rxn00184: L-Glutamate:NADP+ oxidoreductase (deaminating) | NADPH + NH3 + 2-Oxoglutarate + H+ → H2O + NADP + L-Glutamate | cytosol | 1.4.1.3, 1.4.1.4 | - | -
rxn00254: 2-Oxosuccinamate amidohydrolase | H2O + 2-Oxosuccinamate → NH3 + Oxaloacetate | cytosol | 3.5.1.3 | - | -